NAD Metabolism in Ureibacillus thermosphaericus str Thermo BF
Subsystem of EMBL GEMs Ureibacillus thermosphaericus str Thermo BF, a genome-scale metabolic model of Ureibacillus thermosphaericus str Thermo BF. It holds 4 reactions and 2 genes.
The model file names no subsystems; reactions are grouped by the subsystem or pathway that their identifiers have in BiGG, VMH, KEGG or MetaCyc, so a group may be only a fragment of its pathway.

- H2O + NMN -> Phosphate + N Ribosylnicotinamide C11H15N2O5 in the cytosol. Nicotinamide ribonucleotide phosphohydrolase (EC 3.1.3.5), encoded by WP_016839284.1.
- Phosphate + N Ribosylnicotinamide C11H15N2O5 <-> H+ + Nicotinamide + Alpha-D-Ribose 1-phosphate in the cytosol. Purine nucleoside phosphorylase (EC 2.4.2.1), encoded by WP_016839356.1.
- H+ + Nicotinate + Alpha-D-Ribose 1-phosphate -> Phosphate + Nicotinate D-ribonucleoside in the cytosol. Nucleotide phosphatase (EC 2.4.2.1), no gene assigned.
- ATP + Nicotinate D-ribonucleoside -> ADP + H+ + Nicotinate D-ribonucleotide in the cytosol. Nicotinate D-ribonucleotide synthase (ATP) (EC 2.7.1.173), encoded by WP_016839284.1.

Genes: WP_016839284.1, WP_016839356.1